filtered-Reactions.tbl (DriesClose/Validation-PaRMMoSaHN): folate transformations II
Organism: an organism or community that the file does not name
13 reactions and 5 genes.

reaction | equation | compartment | EC | gene rule | PMID
5,10-methylenetetrahydrofolate:NADP+ oxidoreductase | NADP + 5-10-Methylenetetrahydrofolate <-> NADPH + 5-10-Methenyltetrahydrofolate | cytosol | 1.5.1.5 | MAHDIM_05015 | -
5,10-Methenyltetrahydrofolate 5-hydrolase(decyclizing) | H2O + 5-10-Methenyltetrahydrofolate <-> H+ + 10-Formyltetrahydrofolate | cytosol | 3.5.4.9 | MAHDIM_05015 | -
5,10-Methylenetetrahydrofolate:dUMP C-methyltransferase | 5-10-Methylenetetrahydrofolate + dUMP -> Dihydrofolate + dTMP | cytosol | 2.1.1.45 | MAHDIM_08370 | -
TMDSf | 5-10-Methylenetetrahydrofolate + dUMP + FMNH2 <-> H+ + FMN + Tetrahydrofolate + dTMP | cytosol | 2.1.1.45 | MAHDIM_08370 | -
5,6,7,8-Tetrahydrofolate:NAD+ oxidoreductase | NAD + Tetrahydrofolate <-> H+ + NADH + Dihydrofolate | cytosol | 1.5.1.3, 1.5.1.4 | MAHDIM_06550 | -
5,6,7,8-Tetrahydrofolate:NADP+ oxidoreductase | NADP + Tetrahydrofolate <-> H+ + NADPH + Dihydrofolate | cytosol | 1.5.1.3, 1.5.1.4 | MAHDIM_06550 | -
Dihydrofolate:NAD+ oxidoreductase | NAD + Dihydrofolate <-> H+ + NADH + Folate | cytosol | 1.5.1.3, 1.5.1.4 | MAHDIM_06550 | -
Dihydrofolate:NADP+ oxidoreductase | H+ + NADPH + Folate -> NADP + Dihydrofolate | cytosol | 1.5.1.3, 1.5.1.4 | MAHDIM_06550 | -
5,6,7,8-tetrahydrofolate:NADP+ oxidoreductase | 2 H+ + 2 NADPH + Folate -> 2 NADP + Tetrahydrofolate | cytosol | 1.5.1.3, 1.5.1.4 | MAHDIM_06550 | -
Formate:tetrahydrofolate ligase (ADP-forming) | ATP + Formate + Tetrahydrofolate -> Phosphate + ADP + 10-Formyltetrahydrofolate | cytosol | 6.3.4.3 | MAHDIM_05765 | -
5,10-Methylenetetrahydrofolate:glycine hydroxymethyltransferase | H2O + Glycine + 5-10-Methylenetetrahydrofolate <-> L-Serine + Tetrahydrofolate | cytosol | 2.1.2.1 | MAHDIM_03505 | -
5,10-methylenetetrahydromethanopterin:glycine hydroxymethyltransferase | L-Serine + H4MPT -> H2O + Glycine + 5,10-Methylenetetrahydromethanopterin | cytosol | 2.1.2.1 | MAHDIM_03505 | - Closed in the default model.
5,6,7,8-Tetrahydrofolate:NAD+ oxidoreductase | 2 H+ + 2 NADH + Folate -> 2 NAD + Tetrahydrofolate | cytosol | 1.5.1.3, 1.5.1.4 | MAHDIM_06550 | -

Genes: MAHDIM_06550, MAHDIM_05765, MAHDIM_03505, MAHDIM_05015, MAHDIM_08370